Murein Recycling in Erysipelatoclostridium ramosum DSM 1402
Subsystem of EMBL GEMs Erysipelatoclostridium ramosum DSM 1402, a genome-scale metabolic model of Erysipelatoclostridium ramosum DSM 1402. It holds 12 reactions and 5 genes.
The model file names no subsystems; reactions are grouped by the subsystem or pathway that their identifiers have in BiGG, VMH, KEGG or MetaCyc, so a group may be only a fragment of its pathway.

- H2O + Two disacharide linked murein units, pentapeptide corsslinked tripeptide (A2pm->A2pm) (middle of chain) -> Two linked disacharide pentapeptide and tripeptide murein units (uncrosslinked, middle of chain) in the periplasm. Murein L,D-endopeptidase (murein5px3p) (periplasm), no gene assigned.
- Two linked disacharide tetrapeptide and tripeptide murein units (uncrosslinked, middle of chain) -> N-Acetyl-D-glucosamine(anhydrous)N-Acetylmuramyl-tripeptide + N-Acetyl-D-glucosamine(anhydrous)N-Acetylmuramyl-tetrapeptide in the periplasm. Murein lytic transglycosylase (murein4p3p) (periplasm), no gene assigned.
- N-Acetyl-D-glucosamine(anhydrous)N-Acetylmuramyl-tripeptide [periplasm] + H+ [periplasm] -> N-Acetyl-D-glucosamine(anhydrous)N-Acetylmuramyl-tripeptide [cytosol] + H+ [cytosol]. GlcNAc-anhMurNAc tripeptide transport in via proton symport (periplasm), no gene assigned.
- N-Acetyl-D-glucosamine(anhydrous)N-Acetylmuramyl-tripeptide + H2O -> N-Acetyl-D-glucosamine + 1,6-anhydrous-N-Acetylmuramyl-tripeptide in the cytosol. N-Acetyl-D-glucosamine(anhydrous)N-Acetylmuramyl-tripeptide beta -1,4-N-acetylglucosaminidase, encoded by WP_003535708.1 or WP_040434366.1.
- N-Acetyl-D-glucosamine + ATP -> N-Acetyl-D-glucosamine 6-phosphate + ADP + H+ in the cytosol. N-acetylglucosamine kinase (EC 2.7.1.59), encoded by I6I62_RS10915.
- 1,6-anhydrous-N-Acetylmuramyl-tripeptide + H2O -> L-alanine-D-glutamate-meso-2,6-diaminoheptanedioate + 1,6-anhydrous-N-Acetylmuramate in the cytosol. Anhydrous-N-Acetylmuramyl-tripeptide amidase, encoded by WP_003539074.1.
- L-alanine-D-glutamate-meso-2,6-diaminoheptanedioate + H2O -> Meso-2,6-Diaminoheptanedioate + L-alanine-D-glutamate in the cytosol. L-alanyl-gamma-D-glutamyl-meso-diaminopimelate hydrolase, no gene assigned.
- L-alanine-D-glutamate <-> L-alanine-L-glutamate in the cytosol. L-alanyl-gamma-glutamate epimerase (EC 5.1.1.20), no gene assigned.
- L-alanine-L-glutamate + H2O -> L-Alanine + L-Glutamate in the cytosol. L-alanyl-gamma-L-glutamate peptidase (EC 3.4.13.18), encoded by WP_003538701.1.
- 1,6-anhydrous-N-Acetylmuramate + ATP + H2O -> N-acetylmuramate 6-phosphate + ADP + H+ in the cytosol. 1,6-anhydrous-N-Acetylmuramate kinase, no gene assigned.
- N-Acetyl-D-glucosamine(anhydrous)N-Acetylmuramyl-tetrapeptide [periplasm] + H+ [periplasm] -> N-Acetyl-D-glucosamine(anhydrous)N-Acetylmuramyl-tetrapeptide [cytosol] + H+ [cytosol]. GlcNAc-anhMurNAc tetrapeptide transport in via proton symport (periplasm), no gene assigned.
- N-Acetyl-D-glucosamine(anhydrous)N-Acetylmuramyl-tetrapeptide + H2O -> D-Alanine + N-Acetyl-D-glucosamine(anhydrous)N-Acetylmuramyl-tripeptide in the cytosol. N-Acetyl-D-glucosamine(anhydrous)N-Acetylmuramyl-tetrapeptide L,D-carboxypeptidase, no gene assigned.